L_rhamnosus_GG (BioSystemsUM/lab_models): Central Metabolism
Organism: an organism or community that the file does not name
4 reactions and 2 genes.
The model file names no subsystems; reactions are grouped by the subsystem or pathway that their identifiers have in BiGG, VMH, KEGG or MetaCyc, so a group may be only a fragment of its pathway.

1. Inositol 2-dehydrogenase (INS2D), EC 1.1.1.18
   Myo-Inositol + NAD+ <-> 2-Inosose + H+ + NADH  (cytoplasm)
   Genes: LG00266 [LGG_00266]

2. Glycerol-3-phosphate dehydrogenase (FAD) (G3PD), EC 1.1.5.3, 1.1.99.5
   Dihydroxyacetone phosphate + FADH2 -> FAD + Glycerol 3-phosphate  (cytoplasm)

3. Oxidative decarboxylation of acetolacate chemical (ALOX)
   (S)-2-Acetolactate + H+ + 0.5 O2 -> CO2 + Diacetyl + H2O  (cytoplasm)

4. Pyruvate phosphate dikinase (PPDK), EC 2.7.9.1
   ATP + Phosphate + Pyruvate -> AMP + H+ + Phosphoenolpyruvate + Diphosphate  (cytoplasm)
   Genes: LG00459 [LGG_00459]

Genes: LG00266, LG00459